De Novo Triacylglycerol Biosynthesis TG(20:0/i-17:0/a-15:0) (SMP0140766, PW142434)

Organism: Mus musculus
Category: Metabolite Pathway / Metabolic
Propagated by homology from PW035130

Summary
A triglyceride (TG, triacylglycerol, TAG, or triacylglyceride) is an ester derived from glycerol and three fatty acids. Triglycerides are the main constituents of body fat in humans and other animals, as well as vegetable fat. They are also present in the blood to enable the bidirectional transference of adipose fat and blood glucose from the liver, and are a major component of human skin oils. (Wikipedia) De novo biosynthesis of triglycerides is also known as the phosphatidic acid pathway, and it is mainly associated with the liver and adipose tissue. All membrane-localized enzymes are coloured dark green in the image. First, dihydroxyacetone phosphate (or glycerone phosphate) from glycolysis is used by the cytosolic enzyme glycerol-3-phosphate dehydrogenase [NAD(+)] to synthesize sn-glycerol 3-phosphate. Second, the mitochondrial outer membrane enzyme glycerol-3-phosphate acyltransferase esterifies an acyl-group to the sn-1 position of sn-glycerol 3-phosphate to form 1-acyl-sn-glycerol 3-phosphate (lysophosphatidic acid or LPA). The next three steps are localized to the endoplasmic reticulum membrane. The enzyme 1-acyl-sn-glycerol-3-phosphate acyltransferase converts LPA into phosphatidic acid (1,2-diacyl-sn-glycerol 3-phosphate) by esterifying an acyl-group to the sn-2 position of the glycerol backbone. Next, magnesium-dependent phosphatidate phosphatase catalyzes the conversion of phosphatidic acid into diacylglycerol. Last, the enzyme diacylglycerol O-acyltransferase synthesizes triacylglycerol from diacylglycerol and a fatty acyl-CoA.

Reactions among these elements
1. Dihydroxyacetone phosphate + NADH => Glycerol 3-phosphate + NAD; catalyst: Glycerol-3-phosphate dehydrogenase [NAD(+)], cytoplasmic (Gpd1)
2. Eicosanoyl-CoA + Glycerol 3-phosphate => Coenzyme A + LysoPA(20:0/0:0); catalyst: Glycerol-3-phosphate acyltransferase (Gpam)
3. LysoPA(20:0/0:0) + Isoheptadecanoyl-CoA => Coenzyme A + PA(20:0/i-17:0); catalyst: 1-Acyl-sn-glycerol-3-phosphate acyltransferase (Agpat2)
4. PA(20:0/i-17:0) + Water => DG(20:0/i-17:0/0:0) + Phosphate; catalyst: Phosphatidate phosphatase (Lpin1)
5. DG(20:0/i-17:0/0:0) + Anteisopentadecanoyl-CoA => TG(20:0/i-17:0/a-15:0) + Coenzyme A; catalyst: Diacylglycerol O-acyltransferase

Proteins
Glycerol-3-phosphate dehydrogenase [NAD(+)], cytoplasmic (Gpd1, P13707); Glycerol-3-phosphate dehydrogenase [NAD(+)], cytoplasmic (Gpd1, Q5DTS5); Glycerol-3-phosphate acyltransferase; 1-acyl-sn-glycerol-3-phosphate acyltransferase

Genes in the diagram
Gpam, Agpat1, Lpin1, Dgat1

Metabolites
Anteisopentadecanoyl-CoA; Coenzyme A; DG(20:0/i-17:0/0:0); Dihydroxyacetone phosphate; Eicosanoyl-CoA; Glycerol 3-phosphate; Hydrogen Ion; Isoheptadecanoyl-CoA; LysoPA(20:0/0:0); NAD; NADH; PA(20:0/i-17:0); Phosphate; TG(20:0/i-17:0/a-15:0); Water

References
PMID 3027100, PMID 3755721, PMID 3015943, PMID 1721057, PMID 16682971, PMID 16141072, PMID 9299423, PMID 14656967, PMID 15367102, PMID 11792863, PMID 11138012, PMID 9789033